Intracellular demand in Acinetobacter baumannii strain 509173.8
Subsystem of iCN718 strain model 509173.8, a genome-scale metabolic model of Acinetobacter baumannii strain 509173.8. It holds 8 reactions.

Boundary reactions, cytosol, leaves the system: L-Methionine; protein; RNA c; Cav c; Phospholipid c; Lipids c; Lps c; Biomass: total.